# Biotin-Carboxyl Carrier Protein Assembly (SMP0362109, PW367938)

Organism: Escherichia coli 536
Category: Metabolite Pathway / Metabolic
Propagated by homology from SMP0002079

## Description
The assembly of a biotin-carboxyl carrier protein starts with a biotin carboxyl carrier protein monomer interacting with an ATP, and a biotin through a biotin -acetyl-coa-carboxylase ligase resulting in the release of a hydrogen ion, an AMP, a diphosphate and a biotynylated BCCP monomer. The latter compound reacts spontaneously to create a biotinylated BCCP dimer. This compound in turn reacts with a hydrogen carbonate and an ATP driven biotin carboxylase resulting in the release of ADP, a hydrogen Ion , a phosphate and a carboxylated biotinylated BCCP dimer. This complex can be degraded by reacting with water, an acetyl0CoA, and an ATP driven acetyl-CoA carboxyltransferase resulting in the release of a hydrogen ion, a phosphate, an ADP, a malonyl-CoA and a biotynylated BCCP dimer

## References
PMID 3899863, PMID 3536662, PMID 8265357, PMID 3040739, PMID 3040734, PMID 9205837, PMID 1355089, PMID 9339543, PMID 9278503, PMID 1682920, PMID 1370469, PMID 2660106, PMID 2575489